A KEGG organism pathway
Organism: Candidatus Promineifilum breve (Prokaryotes > Bacteria > Chloroflexota > Promineifilum)
The steps and any description are KEGG's general ones. This genome's genes are matched to them by orthology.

[Reaction sequence 1]
1. Pyruvate => (S)-2-Acetolactate. (S)-2-Acetolactate + CO2 <=> 2 Pyruvate (R00226, EC 2.2.1.6). Catalysed by acetolactate synthase I/II/III large subunit: ilvI (CFX0092_A0233); acetolactate synthase I/III small subunit: ilvH (CFX0092_A0232).
2. (S)-2-Acetolactate <=> 3-Hydroxy-3-methyl-2-oxobutanoic acid (R05071, EC 1.1.1.86). Catalysed by ketol-acid reductoisomerase: ilvC (CFX0092_A0231).
3. 3-Hydroxy-3-methyl-2-oxobutanoic acid => (R)-2,3-Dihydroxy-3-methylbutanoate. (R)-2,3-Dihydroxy-3-methylbutanoate + NADP+ <=> 3-Hydroxy-3-methyl-2-oxobutanoic acid + NADPH + H+ (R04440, EC 1.1.1.86). Catalysed by ketol-acid reductoisomerase: ilvC.
- Alternative to steps 2-3: (S)-2-Acetolactate => (R)-2,3-Dihydroxy-3-methylbutanoate. (R)-2,3-Dihydroxy-3-methylbutanoate + NADP+ <=> (S)-2-Acetolactate + NADPH + H+ (R04439, EC 1.1.1.86). Catalysed by ketol-acid reductoisomerase: ilvC.
4. (R)-2,3-Dihydroxy-3-methylbutanoate => 3-Methyl-2-oxobutanoic acid. (R)-2,3-Dihydroxy-3-methylbutanoate <=> 3-Methyl-2-oxobutanoic acid + H2O (R04441, EC 4.2.1.9). Catalysed by dihydroxy-acid dehydratase: ilvD (CFX0092_A0222).
5. 3-Methyl-2-oxobutanoic acid <=> L-Valine. L-Valine + 2-Oxoglutarate <=> 3-Methyl-2-oxobutanoic acid + L-Glutamate (R01214, EC 2.6.1.42). Catalysed by branched-chain amino acid aminotransferase: CFX0092_B0108, ilvE (CFX0092_B0462).
6. New starting compound: 2-Oxobutanoate => (S)-2-Aceto-2-hydroxybutanoate. Pyruvate + 2-Oxobutanoate <=> (S)-2-Aceto-2-hydroxybutanoate + CO2 (R08648, EC 2.2.1.6). Catalysed by acetolactate synthase I/II/III large subunit: ilvI; acetolactate synthase I/III small subunit: ilvH.
7. (S)-2-Aceto-2-hydroxybutanoate <=> (R)-3-Hydroxy-3-methyl-2-oxopentanoate (R05069, EC 1.1.1.86). Catalysed by ketol-acid reductoisomerase: ilvC.
8. (R)-3-Hydroxy-3-methyl-2-oxopentanoate => (R)-2,3-Dihydroxy-3-methylpentanoate. (R)-2,3-Dihydroxy-3-methylpentanoate + NADP+ <=> (R)-3-Hydroxy-3-methyl-2-oxopentanoate + NADPH + H+ (R05068, EC 1.1.1.86). Catalysed by ketol-acid reductoisomerase: ilvC.
9. (R)-2,3-Dihydroxy-3-methylpentanoate => (S)-3-Methyl-2-oxopentanoic acid. (R)-2,3-Dihydroxy-3-methylpentanoate <=> (S)-3-Methyl-2-oxopentanoic acid + H2O (R05070, EC 4.2.1.9). Catalysed by dihydroxy-acid dehydratase: ilvD.
10. (S)-3-Methyl-2-oxopentanoic acid <=> L-Isoleucine. L-Isoleucine + 2-Oxoglutarate <=> (S)-3-Methyl-2-oxopentanoic acid + L-Glutamate (R02199, EC 2.6.1.42). Catalysed by branched-chain amino acid aminotransferase: CFX0092_B0108, ilvE.

[Reaction sequence 2]
1. Oxaloacetate + Acetyl-CoA => Citrate. Citrate + CoA <=> Acetyl-CoA + H2O + Oxaloacetate (R00351, EC 2.3.3.1). Catalysed by citrate synthase: citZ (CFX0092_A0247).
2. Citrate => Isocitrate. Citrate <=> cis-Aconitate + H2O (R01325, EC 4.2.1.3). Catalysed by aconitate hydratase: acnA (CFX0092_A0816). Then: Isocitrate <=> cis-Aconitate + H2O (R01900, EC 4.2.1.3). Catalysed by aconitate hydratase: acnA. Alternatively: Citrate <=> Isocitrate (R01324, EC 4.2.1.3). Catalysed by aconitate hydratase: acnA.
3. Isocitrate => 2-Oxoglutarate. Isocitrate + NADP+ <=> Oxalosuccinate + NADPH + H+ (R01899, EC 1.1.1.42). Catalysed by isocitrate dehydrogenase: icd (CFX0092_A1604). Then: Oxalosuccinate <=> 2-Oxoglutarate + CO2 (R00268, EC 1.1.1.42). Catalysed by isocitrate dehydrogenase: icd. Alternatively: Isocitrate + NADP+ <=> 2-Oxoglutarate + CO2 + NADPH + H+ (R00267, EC 1.1.1.42). Catalysed by isocitrate dehydrogenase: icd. Alternatively: Isocitrate + NAD+ <=> 2-Oxoglutarate + CO2 + NADH + H+ (R00709, EC 1.1.1.41). Catalysed by isocitrate dehydrogenase (NAD+): CFX0092_A3106.

[Reaction sequence 3]
1. L-Glutamate => N-Acetyl-L-glutamate. Acetyl-CoA + L-Glutamate <=> CoA + N-Acetyl-L-glutamate (R00259, EC 2.3.1.1). Catalysed by glutamate N-acetyltransferase / amino-acid N-acetyltransferase: argJ (CFX0092_A3297); N-acetylglutamate synthase: CFX0092_A0517.
2. N-Acetyl-L-glutamate => N-Acetyl-L-glutamate 5-phosphate. ATP + N-Acetyl-L-glutamate <=> ADP + N-Acetyl-L-glutamate 5-phosphate (R02649, EC 2.7.2.8). Catalysed by acetylglutamate kinase: argB (CFX0092_A2945).
3. N-Acetyl-L-glutamate 5-phosphate => N-Acetyl-L-glutamate 5-semialdehyde. N-Acetyl-L-glutamate 5-semialdehyde + Orthophosphate + NADP+ <=> N-Acetyl-L-glutamate 5-phosphate + NADPH + H+ (R03443, EC 1.2.1.38). Catalysed by N-acetyl-gamma-glutamyl-phosphate reductase: argC (CFX0092_A2946).
4. N-Acetyl-L-glutamate 5-semialdehyde => N-Acetylornithine. N-Acetylornithine + 2-Oxoglutarate <=> N-Acetyl-L-glutamate 5-semialdehyde + L-Glutamate (R02283, EC 2.6.1.11). Catalysed by acetylornithine/N-succinyldiaminopimelate aminotransferase: argD (CFX0092_A2944).
5. N-Acetylornithine => L-Ornithine. N-Acetylornithine + L-Glutamate <=> L-Ornithine + N-Acetyl-L-glutamate (R02282, EC 2.3.1.35). Catalysed by glutamate N-acetyltransferase / amino-acid N-acetyltransferase: argJ.

[Reaction sequence 4]
1. 3-Methyl-2-oxobutanoic acid + Acetyl-CoA => alpha-Isopropylmalate. alpha-Isopropylmalate + CoA <=> Acetyl-CoA + 3-Methyl-2-oxobutanoic acid + H2O (R01213, EC 2.3.3.13). Catalysed by 2-isopropylmalate synthase: CFX0092_A0226, leuA (CFX0092_A0230).
2. alpha-Isopropylmalate => (2R,3S)-3-Isopropylmalate. alpha-Isopropylmalate <=> 2-Isopropylmaleate + H2O (R03968, EC 4.2.1.33). Catalysed by 3-isopropylmalate/(R)-2-methylmalate dehydratase large subunit: leuC (CFX0092_A0228); 3-isopropylmalate/(R)-2-methylmalate dehydratase small subunit: leuD (CFX0092_A0227). Then: (2R,3S)-3-Isopropylmalate <=> 2-Isopropylmaleate + H2O (R04001, EC 4.2.1.33). Catalysed by 3-isopropylmalate/(R)-2-methylmalate dehydratase large subunit: leuC; 3-isopropylmalate/(R)-2-methylmalate dehydratase small subunit: leuD.
3. (2R,3S)-3-Isopropylmalate => 4-Methyl-2-oxopentanoate. (2R,3S)-3-Isopropylmalate + NAD+ <=> (2S)-2-Isopropyl-3-oxosuccinate + NADH + H+ (R04426, EC 1.1.1.85). Catalysed by 3-isopropylmalate dehydrogenase: leuB (CFX0092_A0224). Then: 4-Methyl-2-oxopentanoate + CO2 <=> (2S)-2-Isopropyl-3-oxosuccinate (R01652). Non-enzymatic.

[Reaction sequence 5]
1. Pyruvate + Thiamin diphosphate => 2-(alpha-Hydroxyethyl)thiamine diphosphate. Pyruvate + Thiamin diphosphate <=> 2-(alpha-Hydroxyethyl)thiamine diphosphate + CO2 (R00014, EC 1.2.4.1, 2.2.1.6). Catalysed by pyruvate dehydrogenase E1 component subunit alpha: pdhA (CFX0092_A0240); pyruvate dehydrogenase E1 component subunit beta: pdhB (CFX0092_A0239); acetolactate synthase I/II/III large subunit: ilvI; acetolactate synthase I/III small subunit: ilvH.
2. 2-(alpha-Hydroxyethyl)thiamine diphosphate + Enzyme N6-(lipoyl)lysine <=> [Dihydrolipoyllysine-residue acetyltransferase] S-acetyldihydrolipoyllysine + Thiamin diphosphate (R03270, EC 1.2.4.1). Catalysed by pyruvate dehydrogenase E1 component subunit alpha: pdhA; pyruvate dehydrogenase E1 component subunit beta: pdhB.
3. [Dihydrolipoyllysine-residue acetyltransferase] S-acetyldihydrolipoyllysine => Acetyl-CoA + Enzyme N6-(dihydrolipoyl)lysine. Acetyl-CoA + Enzyme N6-(dihydrolipoyl)lysine <=> CoA + [Dihydrolipoyllysine-residue acetyltransferase] S-acetyldihydrolipoyllysine (R02569, EC 2.3.1.12). Catalysed by pyruvate dehydrogenase E2 component (dihydrolipoyllysine-residue acetyltransferase): pdhC (CFX0092_A0238), CFX0092_A1393, CFX0092_A1878.
- Alternative to steps 1-3: Pyruvate => Acetyl-CoA. Pyruvate + CoA + NAD+ <=> Acetyl-CoA + CO2 + NADH + H+ (R00209, EC 1.2.1.104). Catalysed by pyruvate dehydrogenase E1 component subunit alpha: pdhA; pyruvate dehydrogenase E1 component subunit beta: pdhB; dihydrolipoyl dehydrogenase: lpd (CFX0092_A1710); pyruvate dehydrogenase E2 component (dihydrolipoyllysine-residue acetyltransferase): pdhC, CFX0092_A1393, CFX0092_A1878. Alternatively: 2 Reduced ferredoxin + Acetyl-CoA + CO2 + 2 H+ <=> 2 Oxidized ferredoxin + Pyruvate + CoA (R01196, EC 1.2.7.1, 1.2.7.11). Catalysed by 2-oxoglutarate/2-oxoacid ferredoxin oxidoreductase subunit alpha: vorB (CFX0092_A0464), korA (CFX0092_A1555), CFX0092_A1558; 2-oxoglutarate/2-oxoacid ferredoxin oxidoreductase subunit beta: CFX0092_A0465, korB (CFX0092_A1556), CFX0092_A1559; pyruvate-ferredoxin/flavodoxin oxidoreductase: CFX0092_A0454. Alternatively: Pyruvate + CoA + Oxidized flavodoxin <=> Acetyl-CoA + CO2 + Reduced flavodoxin (R10866, EC 1.2.8.1). Catalysed by pyruvate-ferredoxin/flavodoxin oxidoreductase: CFX0092_A0454.
4. Enzyme N6-(dihydrolipoyl)lysine => Enzyme N6-(lipoyl)lysine. Enzyme N6-(dihydrolipoyl)lysine + NAD+ <=> Enzyme N6-(lipoyl)lysine + NADH + H+ (R07618, EC 1.8.1.4). Catalysed by dihydrolipoyl dehydrogenase: lpd.

[Reaction sequence 6 (genes listed for only part of it)]
1. Pyruvate => (R)-2-Methylmalate. Reaction R07399. No gene is listed for this step.
2. (R)-2-Methylmalate => 2-Methylmaleate. (R)-2-Methylmalate <=> 2-Methylmaleate + H2O (R03896, EC 4.2.1.35). Catalysed by 3-isopropylmalate/(R)-2-methylmalate dehydratase large subunit: leuC; 3-isopropylmalate/(R)-2-methylmalate dehydratase small subunit: leuD.
3. 2-Methylmaleate => D-erythro-3-Methylmalate. 2-Methylmaleate + H2O <=> D-erythro-3-Methylmalate (R03898, EC 4.2.1.35). Catalysed by 3-isopropylmalate/(R)-2-methylmalate dehydratase large subunit: leuC; 3-isopropylmalate/(R)-2-methylmalate dehydratase small subunit: leuD.
4. D-erythro-3-Methylmalate => 2-Oxobutanoate. 2-Oxobutanoate + CO2 + NADH + H+ <=> D-erythro-3-Methylmalate + NAD+ (R00994, EC 1.1.1.85). Catalysed by 3-isopropylmalate dehydrogenase: leuB.

[Further reactions]
- 4-Phospho-L-aspartate => L-Aspartate 4-semialdehyde. L-Aspartate 4-semialdehyde + Orthophosphate + NADP+ <=> 4-Phospho-L-aspartate + NADPH + H+ (R02291, EC 1.2.1.11). Catalysed by aspartate-semialdehyde dehydrogenase: asd (CFX0092_A2882).
- Links 2-Oxoglutarate + L-Phenylalanine and L-Glutamate + Phenylpyruvate. L-Phenylalanine + 2-Oxoglutarate <=> Phenylpyruvate + L-Glutamate (R00694, EC 2.6.1.1). Catalysed by aspartate aminotransferase: aspC (CFX0092_A2525), CFX0092_B0617.
- Links 2-Oxoglutarate + L-Tyrosine and L-Glutamate + 3-(4-Hydroxyphenyl)pyruvate. L-Tyrosine + 2-Oxoglutarate <=> 3-(4-Hydroxyphenyl)pyruvate + L-Glutamate (R00734, EC 2.6.1.1). Catalysed by aspartate aminotransferase: aspC, CFX0092_B0617.
- 2-Oxoglutarate => Succinyl-CoA. 2 Reduced ferredoxin + Succinyl-CoA + CO2 + 2 H+ <=> 2 Oxidized ferredoxin + 2-Oxoglutarate + CoA (R01197, EC 1.2.7.11, 1.2.7.3). Catalysed by 2-oxoglutarate/2-oxoacid ferredoxin oxidoreductase subunit alpha: vorB, korA, CFX0092_A1558; 2-oxoglutarate/2-oxoacid ferredoxin oxidoreductase subunit beta: CFX0092_A0465, korB, CFX0092_A1559; 2-oxoglutarate ferredoxin oxidoreductase subunit delta: CFX0092_A0463; 2-oxoglutarate ferredoxin oxidoreductase subunit gamma: CFX0092_A0467.
- 2-Oxoglutarate => Succinyl-CoA. 2-Oxoglutarate + CoA + NAD+ <=> Succinyl-CoA + CO2 + NADH + H+ (R08549, EC 1.2.1.105). Catalysed by 2-oxoglutarate dehydrogenase E1 component: sucA (CFX0092_A3653); dihydrolipoyl dehydrogenase: lpd; 2-oxoglutarate dehydrogenase E2 component (dihydrolipoamide succinyltransferase): sucB (CFX0092_A3652).
- 2-Oxoadipate => Glutaryl-CoA. 2-Oxoadipate + CoA + NAD+ <=> Glutaryl-CoA + CO2 + NADH + H+ (R01933, EC 1.2.1.-). Catalysed by dihydrolipoyl dehydrogenase: lpd; 2-oxoglutarate dehydrogenase E2 component (dihydrolipoamide succinyltransferase): sucB.
- 2-Oxoadipate <=> L-2-Aminoadipate. L-2-Aminoadipate + 2-Oxoglutarate <=> 2-Oxoadipate + L-Glutamate (R01939, EC 2.6.1.39). Catalysed by 2-aminoadipate transaminase: lysN (CFX0092_A0466), CFX0092_A0762.
- (S)-2-Acetolactate => (R)-Acetoin. (S)-2-Acetolactate <=> (R)-Acetoin + CO2 (R02948, EC 4.1.1.5). Catalysed by acetolactate decarboxylase: alsD (CFX0092_A3012).
- 3-Methyl-2-oxobutanoic acid => 2-Methylpropanoyl-CoA. 3-Methyl-2-oxobutanoic acid + CoA + NAD+ <=> 2-Methylpropanoyl-CoA + CO2 + NADH + H+ (R01210, EC 1.2.1.25). Catalysed by dihydrolipoyl dehydrogenase: lpd; 2-oxoisovalerate dehydrogenase E2 component (dihydrolipoyl transacylase): CFX0092_A3486; 2-oxoisovalerate dehydrogenase E1 component: CFX0092_A0646.
- 2-Oxobutanoate <=> (S)-2-Aminobutanoate. (S)-2-Aminobutanoate + 2-Oxoglutarate <=> 2-Oxobutanoate + L-Glutamate (R10991, EC 2.6.1.42). Catalysed by branched-chain amino acid aminotransferase: CFX0092_B0108, ilvE.
- (S)-3-Methyl-2-oxopentanoic acid => (S)-2-Methylbutanoyl-CoA. (S)-3-Methyl-2-oxopentanoic acid + CoA + NAD+ <=> (S)-2-Methylbutanoyl-CoA + CO2 + NADH + H+ (R03171, EC 1.2.1.25). Catalysed by dihydrolipoyl dehydrogenase: lpd; 2-oxoisovalerate dehydrogenase E2 component (dihydrolipoyl transacylase): CFX0092_A3486; 2-oxoisovalerate dehydrogenase E1 component: CFX0092_A0646.
- Oxaloacetate <=> L-Aspartate. L-Aspartate + 2-Oxoglutarate <=> Oxaloacetate + L-Glutamate (R00355, EC 2.6.1.1). Catalysed by aspartate aminotransferase: aspC, CFX0092_B0617.
- alpha-Isopropylmalate => (2R,3S)-3-Isopropylmalate. (2R,3S)-3-Isopropylmalate <=> alpha-Isopropylmalate (R10170, EC 4.2.1.33). Catalysed by 3-isopropylmalate/(R)-2-methylmalate dehydratase large subunit: leuC; 3-isopropylmalate/(R)-2-methylmalate dehydratase small subunit: leuD.
- (2R,3S)-3-Isopropylmalate => 4-Methyl-2-oxopentanoate. (2R,3S)-3-Isopropylmalate + NAD+ <=> 4-Methyl-2-oxopentanoate + CO2 + NADH + H+ (R10052, EC 1.1.1.85). Catalysed by 3-isopropylmalate dehydrogenase: leuB.
- 4-Methyl-2-oxopentanoate <=> L-Leucine. L-Leucine + 2-Oxoglutarate <=> 4-Methyl-2-oxopentanoate + L-Glutamate (R01090, EC 2.6.1.42). Catalysed by branched-chain amino acid aminotransferase: CFX0092_B0108, ilvE.
- 4-Methyl-2-oxopentanoate => 3-Methylbutanoyl-CoA. 4-Methyl-2-oxopentanoate + CoA + NAD+ <=> 3-Methylbutanoyl-CoA + CO2 + NADH + H+ (R01651, EC 1.2.1.25). Catalysed by dihydrolipoyl dehydrogenase: lpd; 2-oxoisovalerate dehydrogenase E2 component (dihydrolipoyl transacylase): CFX0092_A3486; 2-oxoisovalerate dehydrogenase E1 component: CFX0092_A0646.
- L-Alanine <=> Pyruvate. L-Alanine + Glyoxylate <=> Pyruvate + Glycine (R00369, EC 2.6.1.44, 2.6.1.-). Catalysed by alanine-glyoxylate transaminase / serine-glyoxylate transaminase / serine-pyruvate transaminase: pucG (CFX0092_A2936); 2-aminoadipate transaminase: lysN, CFX0092_A0762.
- 2-(2'-Methylthio)ethylmalic acid <=> 3-(2'-Methylthio)ethylmalic acid (R08620, EC 4.2.1.170). Catalysed by 3-isopropylmalate/(R)-2-methylmalate dehydratase large subunit: leuC.
- Links 2-Oxo-5-methylthiopentanoic acid and Homomethionine. 2-Oxo-5-methylthiopentanoic acid + L-Amino acid <=> Homomethionine + 2-Oxo acid (R08622, EC 2.6.1.-). Catalysed by branched-chain amino acid aminotransferase: CFX0092_B0108, ilvE.
- 2-(3'-Methylthio)propylmalic acid <=> 3-(3'-Methylthio)propylmalic acid (R08624, EC 4.2.1.170). Catalysed by 3-isopropylmalate/(R)-2-methylmalate dehydratase large subunit: leuC.
- Links 2-Oxo-6-methylthiohexanoic acid and Dihomomethionine. 2-Oxo-6-methylthiohexanoic acid + L-Amino acid <=> Dihomomethionine + 2-Oxo acid (R08626, EC 2.6.1.-). Catalysed by branched-chain amino acid aminotransferase: CFX0092_B0108, ilvE.
- 2-(4'-Methylthio)butylmalic acid <=> 3-(4'-Methylthio)butylmalic acid (R08628, EC 4.2.1.170). Catalysed by 3-isopropylmalate/(R)-2-methylmalate dehydratase large subunit: leuC.
- 2-(5'-Methylthio)pentylmalic acid <=> 3-(5'-Methylthio)pentylmalic acid (R08634, EC 4.2.1.170). Catalysed by 3-isopropylmalate/(R)-2-methylmalate dehydratase large subunit: leuC.
- 2-(6'-Methylthio)hexylmalic acid <=> 3-(6'-Methylthio)hexylmalic acid (R08641, EC 4.2.1.170). Catalysed by 3-isopropylmalate/(R)-2-methylmalate dehydratase large subunit: leuC.
- 2-(7'-Methylthio)heptylmalic acid <=> 3-(7'-Methylthio)heptylmalic acid (R08645, EC 4.2.1.170). Catalysed by 3-isopropylmalate/(R)-2-methylmalate dehydratase large subunit: leuC.

Name of this pathway: 2-Oxocarboxylic acid metabolism - Candidatus Promineifilum breve
KEGG pathway pbf01210
Class: Pathway map

[Modules complete in this genome]
- Valine/isoleucine biosynthesis, pyruvate => valine / 2-oxobutanoate => isoleucine (M00019)
- Ornithine biosynthesis, glutamate => ornithine (M00028)
- Citrate cycle, first carbon oxidation, oxaloacetate => 2-oxoglutarate (M00010)
- Citrate cycle, second carbon oxidation, 2-oxoglutarate => oxaloacetate (M00011)
- Leucine biosynthesis, 2-oxoisovalerate => 2-oxoisocaproate (M00432)
- Pyruvate oxidation, pyruvate => acetyl-CoA (M00307)
